1261065.4 (emmamglass/bacterialvaginosis_interactions): Nitrogen metabolism
Organism: Gardnerella vaginalis JCP8070
3 reactions and 5 genes.
The model file names no subsystems; reactions are grouped by the subsystem or pathway that their identifiers have in BiGG, VMH, KEGG or MetaCyc, so a group may be only a fragment of its pathway.
Gene identifiers with a prefix, such as mmob:F6R98_04795, appear to be sequence matches in KEGG and can belong to other species.

1. reduced ferredoxin:dinitrogen oxidoreductase (ATP-hydrolysing) (rxn06874_c), EC 1.18.6.1
   N2 + 8 Reducedferredoxin + 16 H2O + 16 ATP <=> 8 Oxidizedferredoxin + H2 + 16 ADP + 16 Phosphate + 2 NH3 + 6 H+  (cytosol)
   Genes: mmob:F6R98_04795

2. ammonium-hydroxide:NADP+ oxidoreductase (rxn14028_c), EC 1.7.1.4
   Nitrite + 3 NADH + 4 H+ => NH4OH + H2O + 3 NAD  (cytosol)
   Genes: mah:MEALZ_2286

3. ATP:carbamate phosphotransferase (rxn01016_c), EC 2.7.2.2
   Carbamate + ATP <=> ADP + Carbamoylphosphate  (cytosol)
   Genes: gvg:HMPREF0421_20757 or gvg:HMPREF0421_20758 or haxi:HAALTHF_04080n